EMBL GEMs Anaerobiospirillum succiniciproducens DSM 6400: genome-scale metabolic model of Anaerobiospirillum succiniciproducens DSM 6400
Built automatically with CarveMe from the RefSeq genome (Machado et al. 2018, PMID 30192979).

The model has 1541 reactions, 1171 metabolites and 518 genes. Metabolites by compartment: cytosol 738, periplasm 247, extracellular space 186.
The model file names no subsystems; reactions are grouped by the subsystem or pathway that their identifiers have in BiGG, VMH, KEGG or MetaCyc, so a group may be only a fragment of its pathway.

Subsystems (reactions, genes):
- Exchange and demand reactions: 179, 0
- Transport, Outer Membrane Porin: 158, 6
- Transport, Inner Membrane: 143, 40
- Glycerophospholipid metabolism: 120, 13
- Cell Envelope Biosynthesis: 115, 31
- Cofactor and Prosthetic Group Biosynthesis: 101, 74
- Alternate Carbon Metabolism: 79, 52
- Nucleotide Salvage Pathway: 63, 31
- Transport: 54, 44
- Lipopolysaccharide Biosynthesis / Recycling: 46, 26
- Membrane Lipid Metabolism: 34, 18
- Transport, extracellular: 32, 17
- Inorganic Ion Transport and Metabolism: 32, 14
- Murein Recycling: 26, 15
- Arginine and proline metabolism: 26, 19
- Oxidative Phosphorylation: 23, 27
- Purine and Pyrimidine Biosynthesis: 20, 18
- Tyrosine, Tryptophan, and Phenylalanine Metabolism: 19, 16
- Glycolysis / Gluconeogenesis: 17, 22
- Transport, Outer Membrane: 16, 7
- Valine, leucine, and isoleucine metabolism: 15, 10
- Murein Biosynthesis: 13, 9
- Threonine and Lysine Metabolism: 13, 14
- Histidine metabolism: 11, 9
- Citric Acid Cycle: 10, 11
- Methionine Metabolism: 10, 7
- Alanine and Aspartate Metabolism: 9, 9
- 4 hydroxyphenylacetate catabolism: 8, 10
- Cysteine Metabolism: 8, 8
- Pentose phosphate pathway: 8, 7
- Folate Metabolism: 8, 6
- Glycine and Serine Metabolism: 7, 7
- Nitrogen metabolism: 6, 2
- Lysine metabolism: 6, 2
- Reactions with no subsystem: 6, 4
- Energy Metabolism: 5, 3
- Pyruvate metabolism: 4, 6
- Fatty Acid Metabolism: 4, 0
- Glutamate metabolism: 4, 3
- Methylglyoxal Metabolism: 4, 3
- Aromatic Acid Breakdown: 3, 6
- Nucleotide Metabolism: 3, 2
- Carbohydrates and related molecules: 3, 2
- Folate biosynthesis: 3, 2
- Glyoxylate and dicarboxylate metabolism: 3, 2
- Glyoxylate Metabolism: 3, 2
- Anaplerotic Reactions: 3, 3
- NAD Metabolism: 3, 1
- PHAs Metabolism: 2, 0
- Sulfur metabolism: 2, 1
- Respiratory chain: 2, 1
- Starch and sucrose metabolism: 2, 2
- Nucleotides: 2, 1
- Purine metabolism: 2, 0
- Riboflavin metabolism: 2, 1
- Galactose metabolism: 2, 0
- Tyrosine metabolism: 2, 3
- Biomass and maintenance functions: 2, 2
- Amino acids and related molecules: 2, 1
- Respiration: 2, 1
- Glycine, serine, alanine, and threonine metabolism: 2, 2
- Urea cycle and metabolism of amino groups: 1, 1
- Nucleotides and nucleic acids: 1, 0
- Thiamine metabolism: 1, 1
- Coenzymes and prosthetic groups: 1, 1
- IMP Biosynthesis: 1, 1
- Fatty acid synthesis: 1, 0
- ROS Detoxification: 1, 0
- Alternate Carbon and Nitrogen source, Amines and Polyamines Metabolism: 1, 1
- Pyrimidine metabolism: 1, 1
- UTP/CTP de novo Synthesis: 1, 0
- Phosphate and sulfur: 1, 0
- Membrane bioenergetics: 1, 1
- Glycerolipid metabolism: 1, 1
- Butanoate metabolism: 1, 0
- Central Metabolism: 1, 1
- Fructose and mannose metabolism: 1, 1
- Polyprenyl Metabolism: 1, 1
- Inositol phosphate metabolism: 1, 0
- 1 2 Propanediol Catabolism: 1, 0
- Channel-type facilitator: 1, 0
- Other: 1, 0
- Nitrite metabolism: 1, 1
- Vitamins and Cofactor Biosynthesis: 1, 1
- Raffinose Metabolism: 1, 1
- Alternate Carbon source: 1, 1
- Glycine, serine and threonine metabolism: 1, 1
- Oxidoreduction of electron transfer metabolites: 1, 1
- SUCC transport: 1, 1
- FUM transport: 1, 2

Biomass reaction Biomass reaction: 0.000215957 10-Formyltetrahydrofolate + 0.497466 L-Alanine + 0.000215957 S-Adenosyl-L-methionine + 0.286451 L-Arginine + 0.233442 L-Asparagine + 0.233442 L-Aspartate + 52.4155 ATP + 0.00504062 Calcium + 0.00504062 Chloride + 0.000557809 Coenzyme A + 9.68419e-05 Co2+ + 0.129292 CTP + 0.000686609 Cu2+ + 0.0886878 L-Cysteine + 0.0253397 DATP + 0.0261638 DCTP + 0.0261638 DGTP + 0.0253397 DTTP + 0.000215957 Flavin adenine dinucleotide oxidized + 0.00650293 Fe2+ + 0.00756142 Fe3+ + 0.254849 L-Glutamine + 0.254849 L-Glutamate + 0.59329 Glycine + 0.208303 GTP + 47.0666 H2O + 0.0917461 L-Histidine + 0.281354 L-Isoleucine + 0.189029 Potassium + 0.436303 L-Leucine + 0.332324 L-Lysine + 0.148832 L-Methionine + 0.00840103 Magnesium + 0.000215957 5,10-Methylenetetrahydrofolate + 0.000669178 Mn2+ + 9.68419e-05 Menaquinol 8 + 0.00177318 Nicotinamide adenine dinucleotide + 0.000432883 Nicotinamide adenine dinucleotide phosphate + 0.179414 L-Phenylalanine + 0.214074 L-Proline + 0.000215957 Pyridoxal 5'-phosphate + 0.000215957 Riboflavin + 0.208977 L-Serine + 0.004201 Sulfate + 0.000215957 5,6,7,8-Tetrahydrofolate + 0.000215957 Thiamine diphosphate + 0.245675 L-Threonine + 0.0550478 L-Tryptophan + 0.133541 L-Tyrosine + 0.0968419 Undecaprenyl-diphospho-N-acetylmuramoyl-(N-acetylglucosamine)-L-ala-D-glu-meso-2,6-diaminopimeloyl-D-ala-D-ala + 0.139553 UTP + 0.409798 L-Valine + 0.000330231 Zinc => 52.2462 ADP + 52.2462 H+ + 52.242 Phosphate + 0.749462 Diphosphate